fatty acid salvage in an organism or community that the file does not name
Subsystem of output_orthofinder_from_ec042 (PaulineGHG/aucomana), a genome-scale metabolic model of an organism or community that the file does not name. It holds 3 reactions and 4 genes.

1. fatty oxidation complex subunit alpha [includes: enoyl-CoA hydratase; delta(3)-cis-delta(2)-trans-enoyl-CoA isomerase; 3-hydroxyacyl-CoA dehydrogenase; 3 hydroxybutyryl-CoA epimerase] (RXN-13616)
   (2E)-dec-2-enoyl-CoA + H2O -> (S)-3-hydroxydecanoyl-CoA  (cytosol)
   Genes: (c2886) or (c4793)

2. fatty oxidation complex subunit alpha [includes: enoyl-CoA hydratase; delta(3)-cis-delta(2)-trans-enoyl-CoA isomerase; 3-hydroxyacyl-CoA dehydrogenase; 3 hydroxybutyryl-CoA epimerase] (RXN-12490)
   (S)-3-hydroxydecanoyl-CoA + NAD+ -> 3-oxodecanoyl-CoA + NADH + H+  (cytosol)
   Genes: (c2886) or (c4793)

3. 3-ketoacyl-CoA thiolase (fatty oxidation complex beta subunit) (RXN-13617)
   3-oxodecanoyl-CoA + CoA -> octanoyl-CoA + acetyl-CoA  (cytosol)
   Genes: (c4792) or (c2887)

Genes: c2886, c4793, c4792, c2887